1398.0 (lanl/friendlyNets): Phenylalanine metabolism
Organism: Heyndrickxia coagulans
4 reactions and 10 genes.
The model file names no subsystems; reactions are grouped by the subsystem or pathway that their identifiers have in BiGG, VMH, KEGG or MetaCyc, so a group may be only a fragment of its pathway.

reaction | equation | compartment | EC | gene rule | PMID
2-phenylacetamide amidohydrolase | 2-Phenylacetamide + H2O + H+ <-> PACT + NH3 | cytosol | 3.5.1.4 | QJE32415.1 | -
acetaldehyde:NAD+ oxidoreductase (CoA-acetylating) | Acetaldehyde + NAD + CoA <-> NADH + Acetyl-CoA + H+ | cytosol | 1.2.1.10 | QJE32572.1 or QJE31481.1 or QJE32315.1 or QJE31481.1 | -
(S)-3-hydroxyacyl-CoA:NAD+ oxidoreductase | (3S)-3-Hydroxyadipyl-CoA + NAD + 4 H+ <-> 3-Oxoadipyl-CoA + NADH | cytosol | 1.1.1.157, 1.1.1.35 | QJE31458.1 | -
L-Phenylalanine:2-oxoglutarate aminotransferase | 2-Oxoglutarate + L-Phenylalanine <-> L-Glutamate + Phenylpyruvate | cytosol | 2.6.1.1, 2.6.1.5, 2.6.1.57 | (QJE33249.1 and QJE33249.1) or QJE31455.1 or QJE31558.1 or QJE32250.1 or QJE31455.1 or QJE33273.1 | -

Genes: QJE32415.1, QJE32572.1, QJE31481.1, QJE32315.1, QJE31458.1, QJE33249.1, QJE31455.1, QJE31558.1, QJE32250.1, QJE33273.1